AGORA2 Streptococcus mutans TCI 123: Glycolysis/gluconeogenesis
Organism: Streptococcus mutans TCI 123
32 reactions and 54 genes.

- H2O + Salicin 6-phosphate → 2-(Hydroxymethyl)phenol + D-Glucose 6-phosphate in the cytosol. 6-phospho-beta-glucosidase (EC 3.2.1.86), encoded by K73_RS0107190 or K73_RS0104410 or WP_002266490.1 or WP_019321317.1 or K73_RS0105005 or WP_019804314.1.
- D-Glucose 6-phosphate ⇌ beta-D-glucose 6-phosphate in the cytosol. alpha-D-Glucose 6-phosphate ketol-isomerase (EC 5.3.1.9), encoded by WP_019804296.1 or K73_RS0101360.
- beta-D-glucose 6-phosphate ⇌ D-Fructose 6-phosphate in the cytosol. beta-D-Glucose 6-phosphate ketol-isomerase (EC 5.3.1.9), encoded by WP_019804296.1 or K73_RS0101360.
- ATP + D-Fructose 6-phosphate → ADP + D-Fructose 1,6-bisphosphate + H+ in the cytosol. Phosphofructokinase (EC 2.7.1.11), encoded by K73_RS0105405.
- D-Fructose 1,6-bisphosphate ⇌ Dihydroxyacetone phosphate + Glyceraldehyde 3-phosphate in the cytosol. Fructose-Bisphosphate Aldolase (EC 4.1.2.13), encoded by K73_RS0100435.
- Dihydroxyacetone phosphate ⇌ Glyceraldehyde 3-phosphate in the cytosol. Triose-Phosphate Isomerase (EC 5.3.1.1), encoded by K73_RS0103225.
- Glyceraldehyde 3-phosphate + H2O + NADP+ → 3-Phospho-D-glycerate + 2 H+ + NADPH in the cytosol. glyceraldehyde-3-phosphate dehydrogenase (NADP+) irreversible, encoded by K73_RS0103075.
- 3-Phospho-D-glycerate + ATP ⇌ 3-Phospho-D-glyceroyl phosphate + ADP in the cytosol. Phosphoglycerate Kinase (EC 2.7.2.3), encoded by K73_RS0101630 or WP_002262488.1.
- Glyceraldehyde 3-phosphate + NAD+ + phosphate ⇌ 3-Phospho-D-glyceroyl phosphate + H+ + NADH in the cytosol. Glyceraldehyde-3-Phosphate Dehydrogenase (EC 1.2.1.12, 1.2.1.59), encoded by K73_RS0101625.
- Glyceraldehyde 3-phosphate + NADP+ + phosphate ⇌ 3-Phospho-D-glyceroyl phosphate + H+ + NADPH in the cytosol. D-Glyceraldehyde-3-phosphate:NADP+ oxidoreductase(phosphorylating) (EC 1.2.1.13, 1.2.1.59), encoded by K73_RS0109520.
- D-Glycerate 2-phosphate ⇌ 3-Phospho-D-glycerate in the cytosol. Phosphoglycerate Mutase (EC 5.4.2.1, 5.4.2.11, 5.4.2.12), encoded by WP_002263410.1 or WP_014677986.1 or WP_002266085.1 or K73_RS0102690.
- D-Fructose 1,6-bisphosphate + H2O → D-Fructose 6-phosphate + phosphate in the cytosol. Fructose-Bisphosphatase (EC 3.1.3.11), encoded by K73_RS0106665.
- D-Glucose 6-phosphate ⇌ D-Fructose 6-phosphate in the cytosol. Glucose-6-Phosphate Isomerase (EC 5.3.1.9), encoded by WP_019804296.1 or K73_RS0101360.
- D-Glucose 1-phosphate ⇌ D-Glucose 6-phosphate in the cytosol. Phosphoglucomutase (EC 5.4.2.2, 5.4.2.5, 5.4.2.8), encoded by K73_RS0104885 or I6L88_RS04035 [WP_002264266.1].
- H2O + Salicin 6-phosphate → 2-(Hydroxymethyl)phenol + beta-D-glucose 6-phosphate in the cytosol. Salicin 6 phosphate glucohydrolase (EC 3.2.1.86), encoded by (WP_002266490.1 or K73_RS0104410 or WP_019804314.1 or K73_RS0105005 or WP_019321317.1 or K73_RS0107190) or (K73_RS0107190 or WP_002266490.1 or K73_RS0104410 or WP_019804314.1 or WP_019321317.1 or K73_RS0105005).
- Arbutin 6-phosphate + H2O → D-Glucose 6-phosphate + Hydroquinone in the cytosol. Arbutin 6-phosphate glucohydrolase (EC 3.2.1.86), encoded by K73_RS0107190 or WP_019804314.1 or WP_019321317.1 or K73_RS0105005 or WP_002266490.1 or K73_RS0104410.
- Arbutin 6-phosphate + H2O → beta-D-glucose 6-phosphate + Hydroquinone in the cytosol. Arbutin 6-phosphate glucohydrolase (EC 3.2.1.86), encoded by (WP_002266490.1 or K73_RS0104410 or WP_019804314.1 or K73_RS0105005 or WP_019321317.1 or K73_RS0107190) or (K73_RS0107190 or K73_RS0105005 or WP_019321317.1 or WP_019804314.1 or K73_RS0104410 or WP_002266490.1).
- Acetate + ATP + CoA → Acetyl-CoA + AMP + Diphosphate in the cytosol. Acetyl Coenzyme A Synthetase (EC 6.2.1.1), no gene assigned.
- S-Acetyldihydrolipoamide + CoA ⇌ Acetyl-CoA + dihydrolipoamide in the cytosol. pyruvate dehydrogenase (dihydrolipoamide) reversible (EC 2.3.1.12), encoded by K73_RS0106360 or K73_RS0100515.
- dihydrolipoamide + NAD+ → H+ + lipoamide + NADH in the cytosol. pyruvate dehydrogenase (dihydrolipoamide dehydrogenase) (EC 1.8.1.4), encoded by K73_RS0106375 or K73_RS0100520.
- Ethanol + NAD+ ⇌ Acetaldehyde + H+ + NADH in the cytosol. alcohol dehydrogenase (ethanol) (EC 1.1.1.1, 1.1.1.71), encoded by (K73_RS0100595 or K73_RS0108385) or (K73_RS0100595 or K73_RS0108385).
- 6-Phospho-beta-D-glucosyl-(1,4)-D-glucose + H2O → D-Glucose 6-phosphate + D-glucose in the cytosol. 6-phospho-beta-glucosidase (EC 3.2.1.86), encoded by (WP_019321317.1 or K73_RS0105005 or WP_019804314.1 or K73_RS0104410 or WP_002266490.1 or K73_RS0107190) or (WP_002266490.1 or K73_RS0104410 or WP_019804314.1 or K73_RS0105005 or WP_019321317.1 or K73_RS0107190).
- beta D-glucose ⇌ D-glucose in the cytosol. aldose 1-epimerase (glucose), reversible (EC 5.1.3.3), encoded by WP_002293747.1 or I6L88_RS00900 [WP_002263678.1] or K73_RS0107990.
- ATP + D-glucose → ADP + D-Glucose 6-phosphate + H+ in the cytosol. Hexokinase (D-Glucose:ATP) (EC 2.7.1.1, 2.7.1.2), encoded by WP_002262061.1 or K73_RS0102450.
- D-Glycerate 2-phosphate ⇌ H2O + Phosphoenolpyruvate in the cytosol. Enolase (EC 4.2.1.11), encoded by K73_RS0105660 or WP_002289746.1.
- ADP + H+ + Phosphoenolpyruvate → ATP + Pyruvate in the cytosol. Pyruvate Kinase (EC 2.7.1.40), encoded by K73_RS0105400 or pyk [WP_002262161.1].
- L-lactate + NAD+ ⇌ H+ + NADH + Pyruvate in the cytosol. L-Lactate Dehydrogenase (EC 1.1.1.27), encoded by (I6L88_RS03870 [WP_002262228.1] or K73_RS0105060) or (I6L88_RS03870 [WP_002262228.1] or K73_RS0105060).
- ATP + D-Fructose 1-phosphate → ADP + D-Fructose 1,6-bisphosphate + H+ in the cytosol. fructose-1-phosphate kinase (EC 2.7.1.56), encoded by ((K73_RS0103930 or K73_RS0100445 or WP_019321127.1 or pfkB [WP_002262019.1]) and (K73_RS0106705 or K73_RS0100445 or WP_002262465.1)) or (WP_019319660.1 or K73_RS0104005).
- ATP + D-Glucose 1-phosphate + H+ → ADP alpha-D-glucoside(2-) + Diphosphate in the cytosol. glucose-1-phosphate adenylyltransferase (EC 2.7.7.27), encoded by (I6L88_RS02030 [WP_002262950.1] or K73_RS0106915) and K73_RS0106910.
- ATP + beta D-glucose → ADP + beta-D-glucose 6-phosphate + H+ in the cytosol. ATPD-glucose 6-phosphotransferase (EC 2.7.1.1), encoded by WP_002262061.1 or K73_RS0102450.
- GTP + Oxaloacetate → CO2 + GDP + Phosphoenolpyruvate in the cytosol. Phosphoenolpyruvate Carboxykinase (GTP) (EC 4.1.1.32), encoded by K73_RS0104875 or WP_002264265.1.
- ATP + D-Tagatose 6-phosphate → ADP + H+ + D-Tagatose 1,6-biphosphate in the cytosol. Phosphofructokinase (EC 2.7.1.11), encoded by ((WP_002262465.1 or K73_RS0100445 or K73_RS0106705) and (WP_019321127.1 or pfkB [WP_002262019.1] or K73_RS0100445 or K73_RS0103930)) or K73_RS0105405 or WP_002263586.1 or (WP_019319660.1 or K73_RS0104005).